Cationic antimicrobial peptide (CAMP) resistance - Edwardsiella piscicida C07-087
KEGG pathway etc01503
Organism: Edwardsiella piscicida C07-087 (Prokaryotes > Bacteria > Enterobacteria > Edwardsiella)
Genes are placed on KEGG's reference pathway by orthology. The organism may not use every step.
Class: Human Diseases > Drug resistance: antimicrobial

Cationic antimicrobial peptides (CAMPs) play an important role in host defense against microbial infection and are key components of the innate immune response. These are found among all classes of life ranging from prokaryotes to humans. In addition to the natural peptides, thousands of synthetic variants have been produced. CAMPs weaken the integrity of the bacterial inner and outer membranes and subsequently kill bacterial cells. On the other hand, bacteria have developed a number of mechanisms against CAMPs. These resistance mechanisms include decreased affinity to CAMPs by substitution of anionic cell surface constituents with cationic molecules; biosynthesis and crosslinking of cell envelope components; external trapping mechanisms that bind or neutralize the CAMPs by direct secretion of proteins, or the release of CAMPs binding molecules from the host cell surface; membrane efflux pumps; and production of peptidases.

Interactions and regulation (reference wiring, genes placed by orthology)
Key: -> activation, -| inhibition, => induced expression, =| repressed expression, --- binding, -+- dissociation, ..> indirect effect, -/- lost interaction, ... state change.
C18G peptide -> ETAC_09790 [phoQ]
ETAC_09790 [phoQ] -> ETAC_09785 [phoP]
ETAC_09785 [phoP] => pagP; ETAC_06120 [arnB]; ETAC_06125 [arnC]; ETAC_06130 [arnA]; ETAC_06135 [arnD]; arnT; ETAC_06145 [arnE]; ETAC_06150 [arnF]
ETAC_01740 [basS] -> ETAC_01745 [basR]
ETAC_01745 [basR] => ETAC_06120 [arnB]; ETAC_06125 [arnC]; ETAC_06130 [arnA]; ETAC_06135 [arnD]; arnT; ETAC_06145 [arnE]; ETAC_06150 [arnF]; ETAC_05790 [eptA]
ETAC_08550 [sapA] --- ETAC_08555 [sapB]
ETAC_08565 [sapD] --- ETAC_08555 [sapB]
ETAC_08570 [sapF] --- ETAC_08560 [sapC]
ETAC_03705 [cutF] -> cpxA
cpxA -> ETAC_16590 [cpxR]
ETAC_16590 [cpxR] => amiC/ETAC_01515 [amiABC]/ETAC_05410 [amiABC]; ETAC_08490 [ldtA_B_C_E]/ETAC_14750 [ldtA_B_C_E]; ETAC_13350 [degP]; ETAC_05060 [dsbA]/ETAC_16840 [dsbA]
ETAC_04825 [acrA] --- ETAC_04820 [acrB]
the complex of ETAC_04825 [acrA] + ETAC_04820 [acrB] --- tolC
ETAC_03620 [lpxA] -> KDO2-lipid A

Genes
ETAC_09790: sensor protein PhoQ [K07637; EC 2.7.13.3]
ETAC_09785: DNA-binding transcriptional regulator PhoP [K07660]
pagP (ETAC_12895): phospholipid:lipid [K12973; EC 2.3.1.251]
ETAC_06120: UDP-4-amino-4-deoxy-L-arabinose--oxoglutarate aminotransferase [K07806; EC 2.6.1.87]
ETAC_06125: Polymyxin resistance protein ArnC, glycosyl transferase [K10012; EC 2.4.2.53]
ETAC_06130: bifunctional UDP-glucuronic acid decarboxylase/UDP-4-amino-4-deoxy-L-arabinose formyltransferase [K10011; EC 2.1.2.13, 1.1.1.305]
ETAC_06135: 4-deoxy-4-formamido-L-arabinose-phosphoundecaprenol deformylase ArnD [K13014; EC 3.5.1.-]
arnT (ETAC_06140): 4-amino-4-deoxy-L-arabinose transferase [K07264; EC 2.4.2.43]
ETAC_06145: Polymyxin resistance protein PmrL [K12962]
ETAC_06150: Polymyxin resistance protein PmrM [K12963]
ETAC_01740: sensor protein BasS/PmrB [K07643; EC 2.7.13.3]
ETAC_01745: DNA-binding transcriptional regulator BasR [K07771]
ETAC_05790: hypothetical protein [K03760; EC 2.7.8.43]
ETAC_08550: antimicrobial peptide ABC transporter periplasmic binding protein SapA [K19226]
ETAC_08555: antimicrobial peptide ABC transporter permease SapB [K19227]
ETAC_08560: antimicrobial peptide ABC transporter permease SapC [K19228]
ETAC_08565: antimicrobial peptide ABC transporter ATP-binding protein [K19229]
ETAC_08570: antimicrobial peptide ABC system ATP-binding protein SapF [K19230]
ETAC_03705: lipoprotein involved with copper homeostasis and adhesion [K06079]
cpxA (ETAC_16595): two-component sensor protein [K07640; EC 2.7.13.3]
ETAC_16590: DNA-binding transcriptional regulator CpxR [K07662]
ETAC_01515: N-acetylmuramoyl-L-alanine amidase [K01448; EC 3.5.1.28]
amiC (ETAC_03445): N-acetylmuramoyl-L-alanine amidase [K01448; EC 3.5.1.28]
ETAC_05410: N-acetylmuramoyl-l-alanine amidase I [K01448; EC 3.5.1.28]
ETAC_08490: hypothetical protein [K19236]
ETAC_14750: L,D-transpeptidase YbiS [K19236]
ETAC_13350: serine endoprotease [K04771; EC 3.4.21.107]
ETAC_05060: Periplasmic thiol:disulfide interchange protein DsbA [K03673; EC 1.8.4.15]
ETAC_16840: periplasmic protein disulfide isomerase I [K03673; EC 1.8.4.15]
ETAC_15500: peptidyl-prolyl cis-trans isomerase
ETAC_04825: multidrug efflux protein [K03585]
ETAC_04820: RND efflux system, inner membrane transporter CmeB [K18138]
tolC (ETAC_00800): outer membrane channel protein [K12340]
ETAC_03620: UDP-N-acetylglucosamine acyltransferase [K00677; EC 2.3.1.129]
